Aminoacyl-tRNA biosynthesis - Rhizobium etli bv. phaseoli IE4803
KEGG pathway rep00970
Organism: Rhizobium etli bv. phaseoli IE4803 (Prokaryotes > Bacteria > Alphaproteobacteria > Rhizobium)
Projected from a reference pathway through KEGG orthologs, so not all of it need apply to this organism.
Class: Genetic Information Processing > Translation

Reactions:
L-Asparaginyl-tRNA(Asn) => L-Aspartyl-tRNA(Asn). L-Asparaginyl-tRNA(Asn) + L-Glutamate + Orthophosphate + ADP <=> L-Aspartyl-tRNA(Asn) + L-Glutamine + ATP + H2O (R04212, EC 6.3.5.6). Catalysed by aspartyl-tRNA(Asn)/glutamyl-tRNA(Gln) amidotransferase subunit A: IE4803_CH00240, IE4803_PA00254; aspartyl-tRNA(Asn)/glutamyl-tRNA(Gln) amidotransferase subunit B: gatB (IE4803_CH01897); aspartyl-tRNA(Asn)/glutamyl-tRNA(Gln) amidotransferase subunit C: gatC (IE4803_CH01889).
Glutaminyl-tRNA => L-Glutamyl-tRNA(Gln). Glutaminyl-tRNA + L-Glutamate + Orthophosphate + ADP <=> L-Glutamyl-tRNA(Gln) + L-Glutamine + ATP + H2O (R03905, EC 6.3.5.7). Catalysed by aspartyl-tRNA(Asn)/glutamyl-tRNA(Gln) amidotransferase subunit A: IE4803_CH00240, IE4803_PA00254; aspartyl-tRNA(Asn)/glutamyl-tRNA(Gln) amidotransferase subunit B: gatB; aspartyl-tRNA(Asn)/glutamyl-tRNA(Gln) amidotransferase subunit C: gatC.
L-Glutamate => L-Glutamyl-tRNA(Glu). tRNA(Glu) + L-Glutamate + ATP <=> L-Glutamyl-tRNA(Glu) + Diphosphate + AMP (R05578, EC 6.1.1.17). Catalysed by glutamyl-tRNA synthetase: gltX (IE4803_CH04042).

Other genes on the map:
IE4803_CH00066: tRNA-Ala [K14218]
IE4803_CH00114: tRNA-Ala [K14218]
IE4803_CH03709: tRNA-Ala [K14218]
IE4803_CH04118: tRNA-Ala [K14218]
IE4803_CH00475: tRNA-Arg [K14219]
IE4803_CH01924: tRNA-Arg [K14219]
IE4803_CH03403: tRNA-Arg [K14219]
IE4803_CH04214: tRNA-Arg [K14219]
IE4803_CH01834: tRNA-Asn [K14220]
IE4803_CH01600: tRNA-Asp [K14221]
IE4803_CH01601: tRNA-Asp [K14221]
IE4803_CH01839: tRNA-Cys [K14222]
IE4803_CH00796: tRNA-Gln [K14223]
IE4803_CH01018: tRNA-Gln [K14223]
IE4803_CH01915: tRNA-Glu [K14224]
IE4803_CH01916: tRNA-Glu [K14224]
IE4803_CH01917: tRNA-Glu [K14224]
IE4803_CH00561: tRNA-Gly [K14225]
IE4803_CH01665: tRNA-Gly [K14225]
IE4803_CH04365: tRNA-Gly [K14225]
IE4803_CH00752: tRNA-His [K14226]
IE4803_CH00065: tRNA-Ile [K14227]
IE4803_CH03710: tRNA-Ile [K14227]
IE4803_CH04119: tRNA-Ile [K14227]
IE4803_CH00261: tRNA-Leu [K14228]
IE4803_CH01787: tRNA-Leu [K14228]
IE4803_CH01874: tRNA-Leu [K14228]
IE4803_CH02276: tRNA-Leu [K14228]
IE4803_CH04149: tRNA-Leu [K14228]
IE4803_CH02038: tRNA-Lys [K14229]
IE4803_CH02852: tRNA-Lys [K14229]
IE4803_CH00070: tRNA-Met [K14230]
IE4803_CH03153: tRNA-Met [K14230]
IE4803_CH03705: tRNA-Met [K14230]
IE4803_CH03800: tRNA-Met [K14230]
IE4803_CH04114: tRNA-Met [K14230]
IE4803_CH00628: tRNA-Phe [K14231]
IE4803_CH01029: tRNA-Pro [K14232]
IE4803_CH01545: tRNA-Pro [K14232]
IE4803_CH01922: tRNA-Pro [K14232]
IE4803_CH00208: tRNA-Ser [K14233]
IE4803_CH01389: tRNA-Ser [K14233]
IE4803_CH02177: tRNA-Ser [K14233]
IE4803_CH04449: tRNA-Ser [K14233]
IE4803_CH00540: tRNA-Thr [K14234]
IE4803_CH00618: tRNA-Thr [K14234]
IE4803_CH01658: tRNA-Thr [K14234]
IE4803_CH01669: tRNA-Trp [K14235]
IE4803_CH01664: tRNA-Tyr [K14236]
IE4803_CH01599: tRNA-Val [K14237]
IE4803_CH03950: tRNA-Val [K14237]
gatA (IE4803_CH01890): aspartyl/glutamyl-tRNA(Asn/Gln) amidotransferase subunit
